One subsystem of AGORA2 Streptococcus pneumoniae 3063 00, a genome-scale metabolic model of Streptococcus pneumoniae 3063 00, version 2.01: 15 reactions and 17 genes.

1. acetaldehyde dehydrogenase (acetylating), EC 1.2.1.10
   Acetaldehyde + CoA + NAD+ <=> Acetyl-CoA + H+ + NADH  (cytosol)

2. Acetyl-CoA:carbon-dioxide ligase (ADP-forming), EC 6.4.1.2
   Acetyl-CoA + Carboxybiotin-carboxyl-carrier protein => Holocarboxylase (biotin covalent bound to Lys residue of apoC) + Malonyl-CoA  (cytosol)
   Genes: SPAR135_RS05200 and SPAR135_RS05195

3. phosphotransacetylase, EC 2.3.1.8
   Acetyl-CoA + phosphate <=> Acetyl phosphate + CoA  (cytosol)
   Genes: SPAR135_RS08105

4. acetate kinase, EC 2.7.2.1
   Acetate + ATP <=> Acetyl phosphate + ADP  (cytosol)
   Genes: SPAR135_RS12535

5. alcohol dehydrogenase (glycerol), EC 1.1.1.1
   D-Glyceraldehyde + H+ + NADH <=> Glycerol + NAD+  (cytosol)
   Genes: SPAR135_RS04580 or SPAR135_RS11455

6. Lactaldehyde Dehydrogenase, EC 1.2.1.22
   H2O + (S)-lactaldehyde + NAD+ => 2 H+ + L-lactate + NADH  (cytosol)
   Genes: SPAR135_RS13155

7. L-Lactate dehydrogenase, irreversible
   2 Ferricytochrome c + L-lactate => 2 Ferrocytochrome C + 2 H+ + Pyruvate  (cytosol)
   Genes: SPAR135_RS08765

8. pyruvate formate lyase, EC 2.3.1.54
   CoA + Pyruvate => Acetyl-CoA + Formate  (cytosol)
   Genes: (SPAR135_RS04430 or SPAR135_RS05345) or (SPAR135_RS12165 or SPAR135_RS04400)

9. pyruvate oxidase, EC 1.2.3.3
   H+ + O2 + phosphate + Pyruvate => Acetyl phosphate + CO2 + Hydrogen peroxide  (cytosol)
   Genes: SPAR135_RS06545

10. L-Lactate dehydrogenase (ubiquinone), EC 1.1.2.3
   L-lactate + Ubiquinone-8 => Pyruvate + Ubiquinol-8  (cytosol)
   Genes: SPAR135_RS08765

11. L-Lactate dehydrogenase (menaquinone), EC 1.1.2.3
   L-lactate + Menaquinone 8 => Menaquinol 8 + Pyruvate  (cytosol)
   Genes: SPAR135_RS08765

12. phosphoenolpyruvate carboxylase, reversible, EC 4.1.1.31
   H+ + Oxaloacetate + phosphate <=> CO2 + H2O + Phosphoenolpyruvate  (cytosol)
   Genes: SPAR135_RS08275

13. Dihydroxyacetone phosphotransferase, EC 2.7.1.121
   glycerone + Phosphoenolpyruvate => Dihydroxyacetone phosphate + Pyruvate  (cytosol)
   Genes: SPAR135_RS07840 or SPAR135_RS07840

14. Hydroxyacylglutathione Hydrolase, EC 3.1.2.6
   H2O + (R)-S-lactoylglutathionate(1-) => Reduced glutathione + H+ + D-lactate  (cytosol)
   Genes: SPAR135_RS10535

15. Lactoylglutathione Lyase, EC 4.4.1.5
   Reduced glutathione + methylglyoxal => (R)-S-lactoylglutathionate(1-)  (cytosol)
   Genes: SPAR135_RS07630

Genes: SPAR135_RS05200, SPAR135_RS05195, SPAR135_RS12535, SPAR135_RS04580, SPAR135_RS11455, SPAR135_RS07840, SPAR135_RS10535, SPAR135_RS13155, SPAR135_RS07630, SPAR135_RS08765, SPAR135_RS04430, SPAR135_RS05345, SPAR135_RS12165, SPAR135_RS04400, SPAR135_RS08275, SPAR135_RS08105, SPAR135_RS06545

Subsystem: Pyruvate metabolism